Pyruvate metabolism in Prevotella histicola JCM 15637 DNF00424
Subsystem of EMBL GEMs Prevotella histicola JCM 15637 DNF00424, a genome-scale metabolic model of Prevotella histicola JCM 15637 DNF00424. It holds 3 reactions and 4 genes.
The model file names no subsystems; reactions are grouped by the subsystem or pathway that their identifiers have in BiGG, VMH, KEGG or MetaCyc, so a group may be only a fragment of its pathway.

- Acetate + ATP ⇌ Acetyl phosphate + ADP in the cytosol. Acetate kinase (EC 2.7.2.15), encoded by purT [WP_025790796_1].
- Acetyl-CoA + Phosphate ⇌ Acetyl phosphate + CoA in the cytosol. Phosphotransacetylase (EC 2.3.1.8), encoded by ACZ48L_RS00835 [WP_008822330_1] or pta [WP_025791796_1].
- D-Lactate + NAD+ ⇌ H+ + NADH + Pyruvate in the cytosol. D-lactate dehydrogenase (EC 1.1.1.28), encoded by ACZ48L_RS08830 [WP_008823029_1].

Genes: purT, ACZ48L_RS08830, ACZ48L_RS00835, pta